Plant polysaccharide degradation in Ruminiclostridium sp KB18
Subsystem of AGORA2 Ruminiclostridium sp KB18, a genome-scale metabolic model of Ruminiclostridium sp KB18, version 2.01. It holds 5 reactions and 9 genes.

1. arabinotriose arabinosidase (ARABASE3e), EC 3.2.1.55
   Arabinotriose + 2 Water => 3 L-arabinose  (extracellular space)
   Genes: A4V00_RS07915 or (A4V00_RS09005 or A4V00_RS03635)

2. a-galactosidase (stachyose) (STYSGH), EC 3.2.1.22
   Water + Stachyose <=> D-Galactose + Raffinose  (cytosol)
   Genes: A4V00_RS16380 or A4V00_RS08370

3. Raffinose galactohydrolase (RAFGH), EC 3.2.1.22
   Water + Raffinose => D-Galactose + Sucrose  (cytosol)
   Genes: A4V00_RS08370 or A4V00_RS16380

4. raffinose hydrolyzing enzyme (RAFH), EC 3.2.1.26
   Water + Raffinose => D-Fructose + Melibiose  (cytosol)
   Genes: A4V00_RS03615 or A4V00_RS03660 or A4V00_RS12530 or A4V00_RS08305

5. a-galactosidase (melibiose) (GALS3), EC 3.2.1.22
   Water + Melibiose => D-Galactose + D-glucose  (cytosol)
   Genes: A4V00_RS16380 or A4V00_RS08370